One subsystem of AGORA2 Veillonella sp 6 1 27, a genome-scale metabolic model of Veillonella sp 6 1 27, version 2.01: 29 reactions and 16 genes.

- Acetyl-CoA + D-Glucosamine 1-phosphate -> N-Acetyl-D-glucosamine 1-phosphate + Coenzyme A + proton in the cytosol. glucosamine-1-phosphate N-acetyltransferase (EC 2.3.1.157), encoded by 450749.3.7_5_4.peg.
- Glycerol 3-phosphate + fa6coa,Iso-C16:0 CoA Isohexadecanoyl-CoA <-> 1-hexadecanoyl-sn-glycerol 3-phosphate + Coenzyme A in the cytosol. Hexadecanoyl(palmitoyl)-glycerol-3-phosphate O-acyltransferase, encoded by 450749.3.peg.220 and 450749.3.peg.95.
- D-Glucosamine 1-phosphate <-> D-Glucosamine 6-phosphate in the cytosol. phosphoglucosamine mutase (EC 5.4.2.10), encoded by 450749.3.1510_3.peg.
- Glycerol 3-phosphate + Stearoyl-CoA (n-C18:0CoA) -> 1-octadecanoyl-sn-glycerol 3-phosphate + Coenzyme A in the cytosol. Stearoyl-glycerol-3-phosphate O-acyltransferase, encoded by 450749.3.peg.220 and 450749.3.peg.95.
- Glycerol 3-phosphate + Tetradecanoyl-CoA (n-C14:0CoA) <-> 1-tetradecanoyl-sn-glycerol 3-phosphate + Coenzyme A in the cytosol. Tetradecanoyl-CoA(myristoyl)-glycerol-3-phosphate O-acyltransferase, encoded by 450749.3.peg.220 and 450749.3.peg.95.
- dTDP-4-dehydro-6-deoxy-alpha-D-glucose(2-) -> dTDP-4-dehydro-6-deoxy-L-mannose(2-) in the cytosol. DTDP-4-Dehydrorhamnose 3, 5-Epimerase (EC 5.1.3.13), no gene assigned.
- Myristoyllipoteichoic acid (n=24), linked, unsubstituted + 24 UDP-N-acetyl-alpha-D-glucosamine(2-) <-> 24 proton + Myristoyllipoteichoic acid (n=24), linked, N-acetyl-D-glucosamine + 24 UDP in the cytosol. myristoyl-lipoteichoic acid synthesis (n=24), linked, N-acetylglucosamine substituted (EC 2.7.8.-), encoded by 450749.3.peg.1192.
- Palmitoyllipoteichoic acid (n=24), linked, unsubstituted + 24 UDP-N-acetyl-alpha-D-glucosamine(2-) <-> 24 proton + Palmitoyllipoteichoic acid (n=24), linked, N-acetyl-D-glucosamine + 24 UDP in the cytosol. palmitoyl-lipoteichoic acid synthesis (n=24), linked, N-acetylglucosamine substituted (EC 2.7.8.-), encoded by 450749.3.peg.1192.
- Stearoyllipoteichoic acid (n=24), linked, unsubstituted + 24 UDP-N-acetyl-alpha-D-glucosamine(2-) <-> 24 proton + Stearoyllipoteichoic acid (n=24), linked, N-acetyl-D-glucosamine + 24 UDP in the cytosol. stearoyl-lipoteichoic acid synthesis (n=24), linked, N-acetylglucosamine substituted (EC 2.7.8.-), encoded by 450749.3.peg.1192.
- Anteisopentadecanoyllipoteichoic acid (n=24), linked, unsubstituted + 24 UDP-N-acetyl-alpha-D-glucosamine(2-) <-> Anteisopentadecanoyllipoteichoic acid (n=24), linked, N-acetyl-D-glucosamine + 24 proton + 24 UDP in the cytosol. anteisopentadecanoyl-lipoteichoic acid synthesis (n=24), linked, N-acetylglucosamine substituted (EC 2.7.8.-), encoded by 450749.3.peg.1192.
- Anteisoheptadecanoyllipoteichoic acid (n=24), linked, unsubstituted + 24 UDP-N-acetyl-alpha-D-glucosamine(2-) <-> Anteisoheptadecanoyllipoteichoic acid (n=24), linked, N-acetyl-D-glucosamine + 24 proton + 24 UDP in the cytosol. anteisoheptadecanoyl-lipoteichoic acid synthesis (n=24), linked, N-acetylglucosamine substituted (EC 2.7.8.-), encoded by 450749.3.peg.1192.
- Isotetradecanoyllipoteichoic acid (n=24), linked, unsubstituted + 24 UDP-N-acetyl-alpha-D-glucosamine(2-) <-> 24 proton + Isotetradecanoyllipoteichoic acid (n=24), linked, N-acetyl-D-glucosamine + 24 UDP in the cytosol. isotetradecanoyl-lipoteichoic acid synthesis (n=24), linked, N-acetylglucosamine substituted (EC 2.7.8.-), encoded by 450749.3.peg.1192.
- Isopentadecanoyllipoteichoic acid (n=24), linked, unsubstituted + 24 UDP-N-acetyl-alpha-D-glucosamine(2-) <-> 24 proton + Isopentadecanoyllipoteichoic acid (n=24), linked, N-acetyl-D-glucosamine + 24 UDP in the cytosol. isopentadecanoyl-lipoteichoic acid synthesis (n=24), linked, N-acetylglucosamine substituted (EC 2.7.8.-), encoded by 450749.3.peg.1192.
- Isohexadecanoyllipoteichoic acid (n=24), linked, unsubstituted + 24 UDP-N-acetyl-alpha-D-glucosamine(2-) <-> 24 proton + Isohexadecanoyllipoteichoic acid (n=24), linked, N-acetyl-D-glucosamine + 24 UDP in the cytosol. isohexadecanoyl-lipoteichoic acid synthesis (n=24), linked, N-acetylglucosamine substituted (EC 2.7.8.-), encoded by 450749.3.peg.1192.
- Isoheptadecanoyllipoteichoic acid (n=24), linked, unsubstituted + 24 UDP-N-acetyl-alpha-D-glucosamine(2-) <-> 24 proton + Isoheptadecanoyllipoteichoic acid (n=24), linked, N-acetyl-D-glucosamine + 24 UDP in the cytosol. isoheptadecanoyl-lipoteichoic acid synthesis (n=24), linked, N-acetylglucosamine substituted (EC 2.7.8.-), encoded by 450749.3.peg.1192.
- proton + Nicotinamide adenine dinucleotide phosphate - reduced + UDP-N-acetyl-3-O-(1-carboxyvinyl)-D-glucosamine -> Nicotinamide adenine dinucleotide phosphate + UDP-N-acetylmuramate in the cytosol. UDP-N-acetylenolpyruvoylglucosamine reductase (EC 1.1.1.158), encoded by 450749.3.peg.708.
- L-alanine + ATP + UDP-N-acetylmuramate -> ADP + proton + hydrogenphosphate + UDP-N-acetylmuramoyl-L-alanine in the cytosol. UDP-N-acetylmuramoyl-L-alanine synthetase (EC 6.3.2.8), encoded by 450749.3.peg.491.
- ATP + D-Glutamate + UDP-N-acetylmuramoyl-L-alanine -> ADP + proton + hydrogenphosphate + UDP-N-acetylmuramoyl-L-alanyl-D-glutamate in the cytosol. UDP-N-acetylmuramoyl-L-alanyl-D-glutamate synthetase (EC 6.3.2.9), encoded by 450749.3.peg.493.
- meso-2,6-Diaminoheptanedioate + ATP + UDP-N-acetylmuramoyl-L-alanyl-D-glutamate -> ADP + proton + hydrogenphosphate + UDP-N-acetylmuramoyl-L-alanyl-D-gamma-glutamyl-meso-2,6-diaminopimelate in the cytosol. UDP-N-acetylmuramoyl-L-alanyl-D-glutamyl-meso-2,6-diaminopimelate synthetase (EC 6.3.2.13), encoded by 450749.3.peg.496.
- D-Alanyl-D-alanine + ATP + UDP-N-acetylmuramoyl-L-alanyl-D-gamma-glutamyl-meso-2,6-diaminopimelate -> ADP + proton + hydrogenphosphate + UDP-N-acetylmuramoyl-L-alanyl-D-glutamyl-meso-2,6-diaminopimeloyl-D-alanyl-D-alanine in the cytosol. UDP-N-acetylmuramoyl-L-alanyl-D-glutamyl-meso-2,6-diaminopimeloyl-D-alanyl-D-alanine synthetase (EC 6.3.2.15), encoded by 450749.3.peg.495.
- Undecaprenyl phosphate + UDP-N-acetylmuramoyl-L-alanyl-D-glutamyl-meso-2,6-diaminopimeloyl-D-alanyl-D-alanine -> Undecaprenyl-diphospho-N-acetylmuramoyl-L-alanyl-D-glutamyl-meso-2,6-diaminopimeloyl-D-alanyl-D-alanine + UMP in the cytosol. phospho-N-acetylmuramoyl-pentapeptide-transferase (meso-2,6-diaminopimelate) (EC 2.7.8.13), encoded by 450749.3.peg.494.
- UDP-N-acetyl-alpha-D-glucosamine(2-) + Undecaprenyl-diphospho-N-acetylmuramoyl-L-alanyl-D-glutamyl-meso-2,6-diaminopimeloyl-D-alanyl-D-alanine -> proton + Undecaprenyl-diphospho-N-acetylmuramoyl-(N-acetylglucosamine)-L-ala-D-glu-meso-2,6-diaminopimeloyl-D-ala-D-ala + UDP in the cytosol. UDP-N-acetylglucosamine-N-acetylmuramyl-(pentapeptide)pyrophosphoryl-undecaprenol N-acetylglucosamine transferase (EC 2.4.1.227), encoded by 450749.3.peg.492.
- Peptidoglycan polymer (n-1 subunits) + proton + Undecaprenyl-diphospho-N-acetylmuramoyl-(N-acetylglucosamine)-L-ala-D-glu-meso-2,6-diaminopimeloyl-D-ala-D-ala -> Peptidoglycan polymer (n subunits) + Carbon dioxide + Undecaprenyl diphosphate in the cytosol. Peptidoglycan subunit synthesis, encoded by 450749.3.peg.1167 or 450749.3.peg.443.
- Water + Undecaprenyl diphosphate -> proton + hydrogenphosphate + Undecaprenyl phosphate in the cytosol. undecaprenyl-diphosphatase (EC 3.6.1.27), encoded by 450749.3.peg.324.
- UDP-N-acetyl-alpha-D-glucosamine(2-) + Undecaprenyl phosphate -> UMP + Undecaprenyl diphospho N-acetyl-glucosamine in the cytosol. UDP-N-acetylglucosamine:undecaprenylphosphate N-acetylglucosamine -1-phosphate transferase (EC 2.7.8.33), encoded by 450749.3.peg.1192.
- UDP-N-acetylmuramoyl-L-alanyl-gamma-D-glutamyl-L-lysyl-D-alanyl-D-alanine + Undecaprenyl phosphate -> Undecaprenyl-diphospho-N-acetylmuramoyl-L-alanyl-gamma-D-glutamyl-L-lysyl-D-alanyl-D-alanine + UMP in the cytosol. phospho-N-acetylmuramoyl-pentapeptide-transferase (gamma-glutamate) (EC 2.7.8.13), encoded by 450749.3.peg.494.
- Undecaprenyl-diphospho-N-acetylmuramoyl-L-alanyl-gamma-D-glutamyl-L-lysyl-D-alanyl-D-alanine + UDP-N-acetyl-alpha-D-glucosamine(2-) -> proton + Undecaprenyl-diphospho-N-acetylmuramoyl-(N-acetylglucosamine)-L-alanyl-gamma-D-glutamyl-L-lysyl-D-alanyl-D-alanine + UDP in the cytosol. UDP-N-acetylglucosamine-N-acetylmuramyl-(pentapeptide)pyrophosphoryl-undecaprenol N-acetylglucosamine transferase (EC 2.4.1.227), encoded by 450749.3.peg.492.
- Farnesyl diphosphate + 8 Isopentenyl diphosphate -> 8 Diphosphate + Undecaprenyl diphosphate in the cytosol. Undecaprenyl diphosphate synthase (EC 2.5.1.31), no gene assigned.
- 2-Octaprenyl-6-methoxy-1,4-benzoquinone + S-Adenosyl-L-methionine -> 2-Octaprenyl-3-methyl-6-methoxy-1,4-benzoquinone + S-Adenosyl-L-homocysteine + proton in the cytosol. URFGTT (EC 2.1.1.-), encoded by 450749.3.1350_13.peg.

Genes: 450749.3.peg.1192, 450749.3.7_5_4.peg, 450749.3.peg.220, 450749.3.peg.95, 450749.3.peg.494, 450749.3.peg.1167, 450749.3.peg.443, 450749.3.1510_3.peg, 450749.3.peg.496, 450749.3.peg.492, 450749.3.peg.493, 450749.3.peg.491, 450749.3.peg.708, 450749.3.peg.324, 450749.3.peg.495, 450749.3.1350_13.peg

Subsystem: Cell wall biosynthesis